One subsystem of 872328.3 (emmamglass/ProbioticsAndWomensHealth), a genome-scale metabolic model of Lactobacillus hominis DSM 23910 = CRBIP 24.179: 8 reactions and 6 genes.
The model file names no subsystems; reactions are grouped by the subsystem or pathway that their identifiers have in BiGG, VMH, KEGG or MetaCyc, so a group may be only a fragment of its pathway.
The model names genes by KEGG entries, such as lpw:LpgJCM5343_08150. These are probably homologs, not this organism's own genes.

- N-acetyl-LL-2,6-diaminopimelate + 2-Oxoglutarate <-> L-2-Acetamido-6-oxopimelate + L-Glutamate in the cytosol. Acetyl-L,L-diaminopimelate aminotransferase (EC 2.6.1.-), encoded by lpw:LpgJCM5343_08150.
- L-2-Aminoadipate + 2-Oxoglutarate <-> 2-Oxoadipate + L-Glutamate in the cytosol. 2-Aminoadipic Aminotransferase (EC 2.6.1.39), encoded by clb:Clo1100_2190 or cazo:G3A45_01270.
- tetrahydrodipicolinate + H2O + Acetyl-CoA <-> L-2-Acetamido-6-oxopimelate + CoA in the cytosol. Acetyl-CoA:L-2,3,4,5-tetrahydrodipicolinate N2-acetyltransferase (EC 2.3.1.89), no gene assigned.
- N-acetyl-LL-2,6-diaminopimelate + H2O <-> LL-2,6-Diaminopimelate + Acetate in the cytosol. N6-Acetyl-LL-2,6-diaminoheptanedioate amidohydrolase (EC 3.5.1.47), no gene assigned.
- LL-2,6-Diaminopimelate <-> meso-2,6-Diaminopimelate in the cytosol. LL-2,6-Diaminoheptanedioate 2-epimerase (EC 5.1.1.7), no gene assigned.
- meso-2,6-Diaminopimelate + UDP-N-acetylmuramoyl-L-alanyl-D-glutamate + ATP -> UDP-N-acetylmuramoyl-L-alanyl-D-gamma-glutamyl-meso-2-6-diaminopimelate + ADP + Phosphate + H+ in the cytosol. Udp-N-Acetylmuramoyl-L-Alanyl-D-Glutamate:(L)-Meso-2,6-Diaminoheptanedioate Gamma-Ligase (Adp-Forming) (EC 6.3.2.13), encoded by ljo:LJ_0565.
- ATP + Ala-Ala + UDP-N-acetylmuramoyl-L-alanyl-D-gamma-glutamyl-meso-2-6-diaminopimelate <-> UDP-N-acetylmuramoyl-L-alanyl-D-glutamyl-6-carboxy-L-lysyl-D-alanyl- D-alanine + ADP + Phosphate + H+ in the cytosol. UDP-N-acetylmuramoyl-L-alanyl-D-glutamyl-meso-2,6-diaminopimeloyl-D-alanyl-D-alanine synthetase (EC 6.3.2.10, 6.3.2.15), encoded by net:Neut_0908 or lpw:LpgJCM5343_02610.
- NAD + tetrahydrodipicolinate <-> NADH + H+ + Dihydrodipicolinate in the cytosol. (S)-2,3,4,5-tetrahydropyridine-2,6-dicarboxylate:NAD(P)+ oxidoreductase (EC 1.3.1.26), no gene assigned.

Genes: lpw:LpgJCM5343_08150, ljo:LJ_0565, clb:Clo1100_2190, cazo:G3A45_01270, net:Neut_0908, lpw:LpgJCM5343_02610

Subsystem: Lysine biosynthesis